Pyrimidine catabolism in an organism or community that the file does not name
Subsystem of ZS_bin_24_pep (JianfengLiu1/Biohydrogen_GEMs_iMeta), a genome-scale metabolic model of an organism or community that the file does not name. It holds 6 reactions and 4 genes.
The model file names no subsystems; reactions are grouped by the subsystem or pathway that their identifiers have in BiGG, VMH, KEGG or MetaCyc, so a group may be only a fragment of its pathway.

1. Dihydropyrimidinase (5,6-dihydrouracil) (DHPM1), EC 3.5.2.2
   5,6-dihydrouracil + H2O -> N-Carbamoyl-beta-alanine + H+  (cytosol)
   Genes: ZS_bin_24_GM001027

2. B-ureidopropionase (UPPN), EC 3.5.1.6
   N-Carbamoyl-beta-alanine + H2O + 2 H+ -> Beta-Alanine + CO2 + Ammonium  (cytosol)
   Genes: ZS_bin_24_GM000733

3. Dihydropyrimidinase (dihydrothymine) (DHPM2), EC 3.5.2.2
   5,6-Dihydrothymine + H2O -> 3-Ureidoisobutyrate + H+  (cytosol)
   Genes: ZS_bin_24_GM001027

4. Beta-ureidopropionase (D-3-amino-isobutanoate forming) (BUP2)
   3-Ureidoisobutyrate + H2O + 2 H+ -> D-3-Amino-isobutanoate + CO2 + Ammonium  (cytosol)
   Genes: ZS_bin_24_GM000837

5. Dihydrouracil dehydrogenase (NADP) (DURAD), EC 1.3.1.2
   5,6-dihydrouracil + NADP+ <-> H+ + NADPH + Uracil  (cytosol)
   Genes: ZS_bin_24_GM000622

6. Dihydrothymin dehydrogenase (NADP) (DURAD2), EC 1.3.1.2
   5,6-Dihydrothymine + NADP+ <-> H+ + NADPH + Thymine  (cytosol)